Organism: Prevotella shahii DSM 15611 = JCM 12083
Category: Metabolite Pathway / Metabolic
Propagated by homology from SMP0000994

Summary
The biosynthesis of Valine and L-leucine from pyruvic acid starts with pyruvic acid interacting with a hydrogen ion through a acetolactate synthase / acetohydroxybutanoate synthase resulting in a release of a carbon dioxide, a (S)-2-acetolactate. The latter compound then interacts with a hydrogen ion through a NADPH-driven acetohydroxy acid isomeroreductase resulting in the release of a NADP, a (R) 2,3-dihydroxy-3-methylvalerate. The latter compound is then dehydrated by a dihydroxy acid dehydratase resulting in the release of a water molecule an 3-methyl-2-oxovaleric acid. The 3-methyl-2-oxovaleric acid can produce an L-valine by interacting with a L-glutamic acid through a Valine Transaminase resulting in the release of a Oxoglutaric acid and a L-valine. The 3-methyl-2-oxovaleric acid then interacts with an acetyl-CoA and a water molecule through a 2-isopropylmalate synthase resulting in the release of a hydrogen ion, a Coenzyme A and a 2-Isopropylmalic acid. The isopropylimalic acid is then hydrated by interacting with a isopropylmalate isomerase resulting in a 3-isopropylmalate. This compound then interacts with an NAD driven 3-isopropylmalate dehydrogenase resulting in a NADH, a hydrogen ion and a 2-isopropyl-3-oxosuccinate. The latter compound then interacts with hydrogen ion spontaneously resulting in a carbon dioxide and a ketoleucine. The ketoleucine then interacts with a L-glutamic acid through a branched-chain amino-acid aminotransferase resulting in the oxoglutaric acid and L-leucine.

Pathway: Secondary Metabolites: Valine and L-Leucine Biosynthesis from Pyruvate (SMP0455093)